Peptidoglycan biosynthesis in Gardnerella vaginalis
Subsystem of 2702.451 (emmamglass/bacterialvaginosis_interactions), a genome-scale metabolic model of Gardnerella vaginalis. It holds 8 reactions and 6 genes.
The model file names no subsystems; reactions are grouped by the subsystem or pathway that their identifiers have in BiGG, VMH, KEGG or MetaCyc, so a group may be only a fragment of its pathway.
Gene identifiers with a prefix, such as gva:HMPREF0424_1105, appear to be sequence matches in KEGG and can belong to other species.

- UDP-N-acetylmuramoyl-L-alanyl-D-glutamyl-L-lysine + ATP + Ala-Ala ⇌ UDP-N-acetylmuramoyl-L-alanyl-D-glutamyl-L-lysyl-D-alanyl-D-alanine + ADP + Phosphate + H+ in the cytosol. Udp-N-Acetylmuramoyl-L-Alanyl-D-Glutamyl-L-Lysine:Alanyl-D-Alanine Ligase (Adp-Forming) (EC 6.3.2.10), encoded by gva:HMPREF0424_1105 or slac:SKTS_14590.
- Bactoprenyl diphosphate + H2O → Phosphate + 2 H+ + Undecaprenylphosphate in the cytosol. Undecaprenyl-diphosphate phosphohydrolase (EC 3.6.1.27), encoded by slu:KE3_1649.
- UDPMurAc(oyl-L-Ala-D-gamma-Glu-L-Lys-D-Ala-D-Ala) + Undecaprenylphosphate ⇌ MurAc(oyl-L-Ala-D-gamma-Glu-L-Lys-D-Ala-D-Ala)-diphospho- undecaprenol + UMP in the cytosol. Udpmurac(Oyl-L-Ala-D-Gamma-Glu-L-Lys-D-Ala-D-Ala):Undecaprenyl-Phosphate Phospho-N-Acetylmuramoyl-Pentapeptide-Transferase (EC 2.7.8.13), encoded by gva:HMPREF0424_1104.
- Undecaprenylphosphate + UDP-N-acetylmuramoyl-L-alanyl-D-glutamyl-6-carboxy-L-lysyl-D-alanyl- D-alanine ⇌ UMP + Undecaprenyl-diphospho-N-acetylmuramoyl-L-alanyl-D-glutamyl-meso-2-6-diaminopimeloyl-D-alanyl-D-alanine in the cytosol. Udp-N-Acetylmuramoyl-L-Alanyl-Gamma-D-Glutamyl-Meso-2,6-Diaminopimeloyl-D-Alanyl-D-Alanine:Undecaprenyl-Phosphate Phospho-N-Acetylmuramoyl-Pentapeptide-Transferase (EC 2.7.8.13), encoded by gva:HMPREF0424_1104.
- Undecaprenyl-diphospho-N-acetylmuramoyl-L-alanyl-D-glutamyl-meso-2-6-diaminopimeloyl-D-alanyl-D-alanine + UDP-N-acetylglucosamine ⇌ Undecaprenyl-diphospho-N-acetylmuramoyl--N-acetylglucosamine-L-ala-D-glu-meso-2-6-diaminopimeloyl-D-ala-D-ala + UDP in the cytosol. Udp-N-Acetyl-D-Glucosamine:Undecaprenyl-Diphospho-N-Acetylmuramoyl-L-Alanyl-Gamma-D-Glutamyl-Meso-2,6-Diaminopimeloyl-D-Alanyl-D-Alanine 4-Beta-N-Acetylglucosaminlytransferase (EC 2.4.1.227), encoded by gva:HMPREF0424_1101 or lxy:O159_16300.
- MurAc(oyl-L-Ala-D-gamma-Glu-L-Lys-D-Ala-D-Ala)-diphospho- undecaprenol + UDP-N-acetylglucosamine ⇌ Undecaprenyl-diphospho-N-acetylmuramoyl-(N-acetylglucosamine)-L-alanyl-gamma-D-glutamyl-L-lysyl-D-alanyl-D-alanine + UDP in the cytosol. Udp-N-Acetyl-D-Glucosamine:N-Acetyl-Alpha-D-Muramyl(Oyl-L-Ala-Gamma-D-Glu-L-Lys-D-Ala-D-Ala)-Diphosphoundecaprenol 4-Beta-N-Acetylglucosaminlytransferase (EC 2.4.1.227), encoded by gva:HMPREF0424_1101 or lxy:O159_16300.
- ATP + L-Lysine + UDP-N-acetylmuramoyl-L-alanyl-D-glutamate → UDP-N-acetylmuramoyl-L-alanyl-gamma-D-glutamyl-L-lysine + ADP + Phosphate + H+ in the cytosol. UDP-N-acetylmuramoyl-L-alanyl-D-glutamate:L-lysine ligase (EC 6.3.2.7), no gene assigned.
- UDP-N-acetylmuramoyl-L-alanyl-gamma-D-glutamyl-L-lysine + ATP + Ala-Ala → UDPMurAc(oyl-L-Ala-D-gamma-Glu-L-Lys-D-Ala-D-Ala) + ADP + Phosphate + H+ in the cytosol. UDP-N-acetylmuramoyl-L-alanyl-D-glutamyl-L-lysine:alanyl-D-alanine (EC 6.3.2.10), no gene assigned.